1343.68 (emmamglass/ProbioticsAndWomensHealth): Glycine, serine and threonine metabolism
Organism: Streptococcus vestibularis
15 reactions and 19 genes.
The model file names no subsystems; reactions are grouped by the subsystem or pathway that their identifiers have in BiGG, VMH, KEGG or MetaCyc, so a group may be only a fragment of its pathway.
The model names genes by KEGG entries, such as bkw:BkAM31D_11445. These are probably homologs, not this organism's own genes.

reaction | equation | compartment | EC | gene rule | PMID
R09800 | Ectoine + H2O ⇌ (2S)-2-acetamido-4-aminobutanoate | cytosol | 3.5.4.44 | bkw:BkAM31D_11445 or vil:CFK37_11340 | -
Homoserine Dehydrogenase | L-Homoserine + NAD ⇌ NADH + H+ + L-Aspartate4-semialdehyde | cytosol | 1.1.1.3 | ssr:SALIVB_0491 | -
Aspartate-Semialdehyde Dehydrogenase | 4-Phospho-L-aspartate + NADPH + H+ ⇌ L-Aspartate4-semialdehyde + NADP + Phosphate | cytosol | 1.2.1.11 | strs:SSAL8618_06355 or kci:CKCE_0405 | -
Homoserine Dehydrogenase | NADP + L-Homoserine ⇌ NADPH + H+ + L-Aspartate4-semialdehyde | cytosol | 1.1.1.3 | ssr:SALIVB_0491 | -
Aspartate Kinase | ATP + L-Aspartate ⇌ ADP + 4-Phospho-L-aspartate | cytosol | 2.7.2.4 | stc:str0378 | -
Phosphoglycerate Dehydrogenase | NAD + 3-Phosphoglycerate ⇌ 3-Phosphonooxypyruvate + NADH + H+ | cytosol | 1.1.1.95 | stc:str1527 | -
3Php Transaminase | phosphoserine + 2-Oxoglutarate ⇌ L-Glutamate + 3-Phosphonooxypyruvate | cytosol | 2.6.1.52 | stf:Ssal_00537 | -
ATP:L-homoserine O-phosphotransferase | ATP + L-Homoserine → ADP + H+ + O-Phospho-L-homoserine | cytosol | 2.7.1.39 | strs:SSAL8618_02550 | -
O-Phospho-L-homoserine phospho-lyase (adding water) | O-Phospho-L-homoserine + H2O → L-Threonine + Phosphate | cytosol | 4.2.3.1, 4.2.99.2 | stj:SALIVA_1946 | -
L-serine dehydratase | L-Threonine → NH3 + 2-Oxobutyrate | cytosol | 4.3.1.19 | ssr:SALIVB_0183 | -
dihydrolipoylprotein:NAD+ oxidoreductase | Dihydrolipolprotein + NAD ⇌ Lipoylprotein + NADH + H+ | cytosol | 1.8.1.4 | strs:SSAL8618_05325 | -
L-O-Phosphoserine phosphohydrolase | H2O + phosphoserine → Phosphate + L-Serine | cytosol | 3.1.3.3 | obj:EIO64_02585 or stl:stu1519 | -
Tryptophan Synthase | L-Serine + Indoleglycerol phosphate ⇌ H2O + L-Tryptophan + Glyceraldehyde3-phosphate | cytosol | 4.2.1.20 | ssr:SALIVB_1687 or stj:SALIVA_1645 | -
L-Serine Ammonia-Lyase | L-Serine → NH3 + Pyruvate | cytosol | 4.2.1.13, 4.3.1.17, 4.3.1.19 | stw:Y1U_C1229 or ssr:SALIVB_0183 or stj:SALIVA_1306 | -
5,10-Methylenetetrahydrofolate:glycine hydroxymethyltransferase | L-Serine + Tetrahydrofolate ⇌ H2O + Glycine + 5-10-Methylenetetrahydrofolate | cytosol | 2.1.2.1 | ssr:SALIVB_0840 | -